# Cardiolipin Biosynthesis CL(a-13:0/i-13:0/15:0/17:0) (SMP0378809)

Organism: Homo sapiens
Category: Metabolite Pathway / Metabolic

## Description
Cardiolipin (CL) is an important component of the inner mitochondrial membrane where it constitutes about 20% of the total lipid composition. It is essential for the optimal function of numerous enzymes that are involved in mitochondrial energy metabolism (Wikipedia). Cardiolipin biosynthesis occurs mainly in the mitochondria, but there also exists an alternative synthesis route for CDP-diacylglycerol that takes place in the endoplasmic reticulum. This second route may supplement this pathway. All membrane-localized enzymes are coloured dark green in the image. First, dihydroxyacetone phosphate (or glycerone phosphate) from glycolysis is used by the cytosolic enzyme glycerol-3-phosphate dehydrogenase [NAD(+)] to synthesize sn-glycerol 3-phosphate. Second, the mitochondrial outer membrane enzyme glycerol-3-phosphate acyltransferase esterifies an acyl-group to the sn-1 position of sn-glycerol 3-phosphate to form 1-acyl-sn-glycerol 3-phosphate (lysophosphatidic acid or LPA). Third, the enzyme 1-acyl-sn-glycerol-3-phosphate acyltransferase converts LPA into phosphatidic acid (PA or 1,2-diacyl-sn-glycerol 3-phosphate) by esterifying an acyl-group to the sn-2 position of the glycerol backbone. PA is then transferred to the inner mitochondrial membrane to continue cardiolipin synthesis. Fourth, magnesium-dependent phosphatidate cytidylyltransferase catalyzes the conversion of PA into CDP-diacylglycerol. Fifth, CDP-diacylglycerol--glycerol-3-phosphate 3-phosphatidyltransferase synthesizes phosphatidylglycerophosphate (PGP). Sixth, phosphatidylglycerophosphatase and protein-tyrosine phosphatase dephosphorylates PGP to form phosphatidylglycerol (PG). Last, cardiolipin synthase catalyzes the synthesis of cardiolipin by transferring a phosphatidyl group from a second CDP-diacylglycerol to PG. It requires a divalent metal cation cofactor.

## Reactions among these elements
1. Dihydroxyacetone phosphate + NADH => Glycerol 3-phosphate + NAD; catalyst: Glycerol-3-phosphate dehydrogenase [NAD(+)], cytoplasmic (GPD1)
2. Anteisotridecanoyl-CoA + Glycerol 3-phosphate => Coenzyme A + LysoPA(a-13:0/0:0); catalyst: Glycerol-3-phosphate acyltransferase (GPAM)
3. LysoPA(a-13:0/0:0) + Isotridecanoyl-CoA => PA(a-13:0/i-13:0) + Coenzyme A; catalyst: 1-Acyl-sn-glycerol-3-phosphate acyltransferase epsilon (AGPAT5)
4. Cytidine triphosphate + PA(a-13:0/i-13:0) => Pyrophosphate + CDP-DG(a-13:0/i-13:0); catalyst: Phosphatidate cytidylyltransferase 2 (CDS2)
5. CDP-DG(a-13:0/i-13:0) + Glycerol 3-phosphate => PGP(a-13:0/i-13:0) + Cytidine monophosphate; catalyst: CDP-diacylglycerol--glycerol-3-phosphate 3-phosphatidyltransferase, mitochondrial (PGS1)

## Proteins
Glycerol-3-phosphate dehydrogenase [NAD(+)], cytoplasmic (GPD1, P21695); 1-Acyl-sn-glycerol-3-phosphate acyltransferase epsilon (AGPAT5, Q9NUQ2); Phosphatidate cytidylyltransferase 2 (CDS2, O95674); CDP-diacylglycerol--glycerol-3-phosphate 3-phosphatidyltransferase, mitochondrial (PGS1, Q32NB8); Phosphatidylglycerophosphatase and protein-tyrosine phosphatase 1 (PTPMT1, Q8WUK0); Cardiolipin synthase (CRLS1, Q9UJA2); Glycerol-3-phosphate acyltransferase

## Genes in the diagram
GPAM

## Metabolites
Anteisotridecanoyl-CoA; CDP-DG(a-13:0/i-13:0); Coenzyme A; Cytidine monophosphate; Cytidine triphosphate; Dihydroxyacetone phosphate; Glycerol 3-phosphate; Hydrogen Ion; Isotridecanoyl-CoA; LysoPA(a-13:0/0:0); NAD; NADH; PA(a-13:0/i-13:0); PG(16:0/16:0); PGP(a-13:0/i-13:0); Phosphate; Pyrophosphate; Water

## References
PMID 16678169, PMID 21173190, PMID 22409430, PMID 16460752, PMID 24549054, PMID 7772607, PMID 14702039, PMID 17974005